SRR9274903.asm1 (Gibbons-Lab/2021_microbiome_course_data): Transport, solvent extrusion
Organism: an organism or community that the file does not name
16 reactions and 6 genes.
The model file names no subsystems; reactions are grouped by the subsystem or pathway that their identifiers have in BiGG, VMH, KEGG or MetaCyc, so a group may be only a fragment of its pathway.

1. Ampicilin  transport out via proton antiport TtgABC system  cytoplasmexternal
   Ampicillin [cytosol] + H+ [periplasm] -> Ampicillin [extracellular space] + H+ [cytosol]
   Genes: k141_565_23 or (k141_243_2 and k141_331_147 and k141_766_22)

2. Ampicilin  transport out via proton antiport TtgABC system  periplasmexternal
   Ampicillin [periplasm] + H+ [periplasm] -> Ampicillin [extracellular space] + H+ [cytosol]
   Genes: k141_565_23 or (k141_243_2 and k141_331_147 and k141_766_22)

3. Chloramphenicol extrusion
   Chloramphenicol [cytosol] + H+ [periplasm] -> Chloramphenicol [extracellular space] + H+ [cytosol]
   Genes: k141_565_23 or (k141_243_2 and k141_331_147 and k141_766_22)

4. Chloramphenicol extrusion via ABC system
   ATP [cytosol] + Chloramphenicol [cytosol] + H2O [cytosol] -> ADP [cytosol] + Chloramphenicol [extracellular space] + H+ [cytosol] + Phosphate [cytosol]
   Genes: k141_766_93

5. Formaldehyde extrusion pump
   Formaldehyde [cytosol] + H+ [periplasm] -> Formaldehyde [extracellular space] + H+ [cytosol]
   Genes: k141_243_2 and k141_766_22

6. Formaldehyde extrusion  pp
   Formaldehyde [cytosol] + H+ [periplasm] -> Formaldehyde [periplasm] + H+ [cytosol]
   Genes: k141_801_130

7. Indole transport out via proton antiport  cytosolexternal
   H+ [periplasm] + Indole [cytosol] -> H+ [cytosol] + Indole [extracellular space]
   Genes: k141_565_23 or (k141_243_2 and k141_331_147 and k141_766_22)

8. Indole transport out via proton antiport  periplasmexternal
   H+ [periplasm] + Indole [periplasm] -> H+ [cytosol] + Indole [extracellular space]
   Genes: k141_565_23 or (k141_243_2 and k141_331_147 and k141_766_22)

9. M xylene  transport out via proton antiport  cytosolexternal
   H+ [periplasm] + M-Xylene [cytosol] -> H+ [cytosol] + M-Xylene [extracellular space]
   Genes: k141_565_23 or (k141_243_2 and k141_331_147 and k141_766_22)

10. M xylene transport out via proton antiport  periplasmexternal
   H+ [periplasm] + M-Xylene [periplasm] -> H+ [cytosol] + M-Xylene [extracellular space]
   Genes: k141_565_23 or (k141_243_2 and k141_331_147 and k141_766_22)

11. Phenylethanol extrusiont via ABC system
   ATP [cytosol] + H2O [cytosol] + Phenylethyl alcohol [cytosol] -> ADP [cytosol] + H+ [cytosol] + Phenylethyl alcohol [extracellular space] + Phosphate [cytosol]
   Genes: k141_766_93

12. P xylene  transport out via proton antiport  cytosolexternal
   H+ [periplasm] + P-methyltoluene [cytosol] -> H+ [cytosol] + P-methyltoluene [extracellular space]
   Genes: k141_565_23 or (k141_243_2 and k141_331_147 and k141_766_22)

13. P xylene transport out via proton antiport  periplasmexternal
   H+ [periplasm] + P-methyltoluene [periplasm] -> H+ [cytosol] + P-methyltoluene [extracellular space]
   Genes: k141_565_23 or (k141_243_2 and k141_331_147 and k141_766_22)

14. Toluene  transport out via proton antiport  cytosolexternal
   H+ [periplasm] + Toluene [cytosol] -> H+ [cytosol] + Toluene [extracellular space]
   Genes: k141_565_23 or (k141_243_2 and k141_331_147 and k141_766_22)

15. Toluene transport out via proton antiport  periplasmexternal
   H+ [periplasm] + Toluene [periplasm] -> H+ [cytosol] + Toluene [extracellular space]
   Genes: k141_565_23 or (k141_243_2 and k141_331_147 and k141_766_22)

16. Tetracycline transport via TtgABC  system
   H+ [periplasm] + Tetracycline [cytosol] -> H+ [cytosol] + Tetracycline [extracellular space]
   Genes: k141_565_23 or (k141_243_2 and k141_331_147 and k141_766_22)